One subsystem of Lactobacillus reuteri I5007 (Tjmoutinho/Lactobacillus), a genome-scale metabolic model of Limosilactobacillus reuteri I5007: 6 reactions and 3 genes.
The model file names no subsystems; reactions are grouped by the subsystem or pathway that their identifiers have in BiGG, VMH, KEGG or MetaCyc, so a group may be only a fragment of its pathway.

reaction | equation | compartment | EC | gene rule | PMID
chenodeoxycholoyltaurine amidohydrolase | H2O + Taurochenodeoxycholate <=> Taurine + Chenodiol | cytosol | 3.5.1.24, 3.5.1.74 | 1340495_._3_._peg_._526 or 1340495_._3_._peg_._675 | -
Taurocholate amidohydrolase | H2O + Taurocholate <=> Taurine + Cholate | cytosol | 3.5.1.24 | 1340495_._3_._peg_._526 or 1340495_._3_._peg_._675 | -
Glycocholate amidohydrolase | H2O + Glycocholate <=> Glycine + Cholate | cytosol | 3.5.1.24 | 1340495_._3_._peg_._526 or 1340495_._3_._peg_._675 | -
Glycochenodeoxycholate amidohydrolase | H2O + Glycochenodeoxycholate <=> Glycine + Chenodiol | cytosol | 3.5.1.24 | 1340495_._3_._peg_._526 or 1340495_._3_._peg_._675 | -
3alpha,7alpha,12alpha,24-tetrahydroxy-5beta-cholestanoyl-CoA:NAD+ oxidoreductase | NAD + 3alpha,7alpha,12alpha,24-Tetrahydroxy-5beta-cholestanoyl-CoA <=> NADH + H+ + 3alpha,7alpha,12alpha-Trihydroxy-5beta-24-oxocholestanoyl-CoA | cytosol | 1.1.1.35 | 1340495_._3_._peg_._1859 | -
3alpha,7alpha,24-trihydroxy-5beta-cholestanoyl-CoA:NAD+ oxidoreductase | NAD + 3alpha,7alpha,24-Trihydroxy-5beta-cholestanoyl-CoA <=> NADH + H+ + 3alpha,7alpha-Dihydroxy-5beta-24-oxocholestanoyl-CoA | cytosol | 1.1.1.35 | 1340495_._3_._peg_._1859 | -

Subsystem: Primary bile acid biosynthesis